bsubtilis (hollowjellyfish0405/GEM-Analysis-gapseq-AlphaGEM-Zebrafish): acrylate degradation II
Organism: an organism or community that the file does not name
5 reactions and 4 genes.

1. Propanoate:CoA ligase (AMP-forming) (rxn00674_c0), EC 6.2.1.17
   ATP + CoA + Propionate -> PPi + H+ + AMP + Propionyl-CoA  (cytosol)
   Genes: sp_P39062_P39062
   KEGG R00925; MetaNetX MNXR106753

2. ATP:propanoate adenylyltransferase (rxn00986_c0), EC 6.2.1.17
   ATP + Propionate -> PPi + Propionyladenylate  (cytosol)
   Genes: sp_P39062_P39062
   KEGG R01354; MetaNetX MNXR106947

3. Propionyladenylate:CoA propionyltransferase (rxn00675_c0), EC 6.2.1.17
   CoA + Propionyladenylate -> H+ + AMP + Propionyl-CoA  (cytosol)
   Genes: sp_P39062_P39062
   KEGG R00926; MetaNetX MNXR106754

4. 3-Hydroxypropionyl-CoA hydro-lyase (rxn02181_c0), EC 4.2.1.17
   3-Hydroxypropanoyl-CoA <-> H2O + Acrylyl-CoA  (cytosol)
   Genes: sp_P94549_P94549 or sp_O34893_O34893
   KEGG R03045; MetaNetX MNXR100691

5. propanoyl-CoA:NADP+ 2-oxidoreductase (rxn00668_c0), EC 1.3.1.84
   NADPH + Acrylyl-CoA -> NADP + Propionyl-CoA  (cytosol)
   Genes: sp_O07615_O07615
   KEGG R00919; MetaNetX MNXR102415

Genes: sp_O07615_O07615, sp_P39062_P39062, sp_P94549_P94549, sp_O34893_O34893